Cardiolipin Biosynthesis CL(i-14:0/a-17:0/18:2(9Z,11Z)/a-13:0) (SMP0061479, PW062431)

Organism: Homo sapiens
Category: Disease

Steps:
1. NADH + Dihydroxyacetone phosphate + Hydrogen Ion => NAD + Glycerol 3-phosphate; enzyme: Glycerol-3-phosphate dehydrogenase [NAD(+)], cytoplasmic (GPD1)
2. Isotetradecanoyl-CoA + Glycerol 3-phosphate => Coenzyme A + LPA(i-14:0/0:0); enzyme: Glycerol-3-phosphate acyltransferase 1, mitochondrial (GPAM)
3. LPA(i-14:0/0:0) + Anteisoheptadecanoyl-CoA => Coenzyme A + PA(i-14:0/a-17:0); enzyme: 1-acyl-sn-glycerol-3-phosphate acyltransferase epsilon (AGPAT5)
4. PA(i-14:0/a-17:0) + Cytidine triphosphate => CDP-DG(i-14:0/a-17:0) + Pyrophosphate; enzyme: Phosphatidate cytidylyltransferase 2 (CDS2); EC 2.7.7.41
5. CDP-DG(i-14:0/a-17:0) + Glycerol 3-phosphate => Cytidine monophosphate + PGP(i-14:0/a-17:0); enzyme: CDP-diacylglycerol--glycerol-3-phosphate 3-phosphatidyltransferase, mitochondrial (PGS1); EC 2.7.8.5
6. Water + PGP(i-14:0/a-17:0) => PG(i-14:0/a-17:0) + Phosphate; enzyme: Phosphatidylglycerophosphatase and protein-tyrosine phosphatase 1 (PTPMT1)
7. PG(i-14:0/a-17:0) + CDP-DG(18:2(9Z,11Z)/a-13:0) => Cytidine monophosphate + CL(i-14:0/a-17:0/18:2(9Z,11Z)/a-13:0); enzyme: Cardiolipin synthase (CRLS1)

Linked pathways:
Glycolysis via Dihydroxyacetone phosphate

Proteins:
Phosphatidate cytidylyltransferase 2 (CDS2, O95674); Cardiolipin synthase (CRLS1, Q9UJA2); CDP-diacylglycerol--glycerol-3-phosphate 3-phosphatidyltransferase, mitochondrial (PGS1, Q32NB8); Glycerol-3-phosphate acyltransferase 1, mitochondrial (GPAM, Q9HCL2); Glycerol-3-phosphate dehydrogenase [NAD(+)], cytoplasmic (GPD1, P21695); Phosphatidylglycerophosphatase and protein-tyrosine phosphatase 1 (PTPMT1, Q8WUK0); 1-acyl-sn-glycerol-3-phosphate acyltransferase epsilon (AGPAT5, Q9NUQ2)

Metabolites:
Anteisoheptadecanoyl-CoA; CDP-DG(18:2(9Z,11Z)/a-13:0); CDP-DG(i-14:0/a-17:0); CL(i-14:0/a-17:0/18:2(9Z,11Z)/a-13:0); Coenzyme A; Cytidine monophosphate; Cytidine triphosphate; Dihydroxyacetone phosphate; Glycerol 3-phosphate; Hydrogen Ion; Isotetradecanoyl-CoA; LPA(i-14:0/0:0); NAD; NADH; PA(i-14:0/a-17:0); PG(i-14:0/a-17:0); PGP(i-14:0/a-17:0); Phosphate; Pyrophosphate; Water

Description:
Cardiolipin (CL) is an important component of the inner mitochondrial membrane where it constitutes about 20% of the total lipid composition. It is essential for the optimal function of numerous enzymes that are involved in mitochondrial energy metabolism. (Wikipedia) Cardiolipin biosynthesis occurs mainly in the mitochondria, but there also exists an alternative synthesis route for CDP-diacylglycerol that takes place in the endoplasmic reticulum. This second route may supplement this pathway. All membrane-localized enzymes are coloured dark green in the image. First, dihydroxyacetone phosphate (or glycerone phosphate) from glycolysis is used by the cytosolic enzyme glycerol-3-phosphate dehydrogenase [NAD(+)] to synthesize sn-glycerol 3-phosphate. Second, the mitochondrial outer membrane enzyme glycerol-3-phosphate acyltransferase esterifies an acyl-group to the sn-1 position of sn-glycerol 3-phosphate to form 1-acyl-sn-glycerol 3-phosphate (lysophosphatidic acid or LPA). Third, the enzyme 1-acyl-sn-glycerol-3-phosphate acyltransferase converts LPA into phosphatidic acid (PA or 1,2-diacyl-sn-glycerol 3-phosphate) by esterifying an acyl-group to the sn-2 position of the glycerol backbone. PA is then transferred to the inner mitochondrial membrane to continue cardiolipin synthesis. Fourth, magnesium-dependent phosphatidate cytidylyltransferase catalyzes the conversion of PA into CDP-diacylglycerol. Fifth, CDP-diacylglycerol--glycerol-3-phosphate 3-phosphatidyltransferase synthesizes phosphatidylglycerophosphate (PGP). Sixth, phosphatidylglycerophosphatase and protein-tyrosine phosphatase dephosphorylates PGP to form phosphatidylglycerol (PG). Last, cardiolipin synthase catalyzes the synthesis of cardiolipin by transferring a phosphatidyl group from a second CDP-diacylglycerol to PG. It requires a divalent metal cation cofactor. Newly synthesized cardiolipins undergo remodeling, a process carried out by the enzyme tafazzin. A mutated tafazzin gene disrupts this post-synthetic remodeling and causes Barth syndrome (BTHS), an X-linked human disease (PMID: 16973164). BTHS patients seem to lack acyl specificity and consequently, many potential cardiolipin species can exist (PMID: 16226238).

References:
PMID 16678169, PMID 21173190, PMID 22409430, PMID 18238778, PMID 16460752, PMID 24549054, PMID 7772607, PMID 14702039, PMID 17974005